# Butanoate metabolism - Halobacterium sp. BOL4-2
KEGG pathway habo00650
Organism: Halobacterium sp. BOL4-2 (Prokaryotes > Archaea > Methanobacteriota > Halobacterium)
The steps and any description are KEGG's general ones. This genome's genes are matched to them by orthology.
Only part of this genome's gene assignments is listed here.
Class: Metabolism > Carbohydrate metabolism

GABA (gamma-Aminobutyrate) shunt (module M00027, partly present):
(1) L-Glutamate => 4-Aminobutanoate. Reaction R00261.
(2) 4-Aminobutanoate <=> Succinate semialdehyde. 4-Aminobutanoate + 2-Oxoglutarate <=> Succinate semialdehyde + L-Glutamate (R01648, EC 2.6.1.19). Catalysed by 4-aminobutyrate aminotransferase: JRZ79_05940.
(3) Succinate semialdehyde => Succinate. Succinate semialdehyde + NAD+ + H2O <=> Succinate + NADH + H+ (R00713, EC 1.2.1.16). Catalysed by succinate-semialdehyde dehydrogenase / glutarate-semialdehyde dehydrogenase: JRZ79_03095. Alternatively: Succinate semialdehyde + NADP+ + H2O <=> Succinate + NADPH + H+ (R00714, EC 1.2.1.16, 1.2.1.79). Catalysed by succinate-semialdehyde dehydrogenase / glutarate-semialdehyde dehydrogenase: JRZ79_03095.

Further reactions:
- Acetyl-CoA <=> Acetoacetyl-CoA. 2 Acetyl-CoA <=> CoA + Acetoacetyl-CoA (R00238, EC 2.3.1.9). Catalysed by acetyl-CoA C-acetyltransferase: JRZ79_02605, JRZ79_03565.
- Acetoacetyl-CoA + Acetyl-CoA => (S)-3-Hydroxy-3-methylglutaryl-CoA. (S)-3-Hydroxy-3-methylglutaryl-CoA + CoA <=> Acetyl-CoA + H2O + Acetoacetyl-CoA (R01978, EC 2.3.3.10). Catalysed by hydroxymethylglutaryl-CoA synthase: JRZ79_06275.
- Succinate <=> Fumarate. Quinone + Succinate <=> Hydroquinone + Fumarate (R02164, EC 1.3.5.1). Catalysed by succinate dehydrogenase flavoprotein subunit: JRZ79_05090; succinate dehydrogenase iron-sulfur subunit: JRZ79_05095; succinate dehydrogenase cytochrome b subunit: sdhC (JRZ79_05105); succinate dehydrogenase membrane anchor subunit: JRZ79_05100.
- Pyruvate => Acetyl-CoA. 2 Reduced ferredoxin + Acetyl-CoA + CO2 + 2 H+ <=> 2 Oxidized ferredoxin + Pyruvate + CoA (R01196, EC 1.2.7.1, 1.2.7.11). Catalysed by pyruvate ferredoxin oxidoreductase alpha subunit: JRZ79_04375; pyruvate ferredoxin oxidoreductase beta subunit: JRZ79_04370; 2-oxoglutarate/2-oxoacid ferredoxin oxidoreductase subunit alpha: JRZ79_01765; 2-oxoglutarate/2-oxoacid ferredoxin oxidoreductase subunit beta: JRZ79_01760.
- Crotonoyl-CoA <=> (S)-3-Hydroxybutanoyl-CoA. (S)-3-Hydroxybutanoyl-CoA <=> Crotonoyl-CoA + H2O (R03026, EC 4.2.1.150). Catalysed by short-chain-enoyl-CoA hydratase: JRZ79_01580.
- (S)-3-Hydroxybutanoyl-CoA <=> Acetoacetyl-CoA. (S)-3-Hydroxybutanoyl-CoA + NADP+ <=> Acetoacetyl-CoA + NADPH + H+ (R01976, EC 1.1.1.157). Catalysed by 3-hydroxybutyryl-CoA dehydrogenase: JRZ79_02625.
- Succinyl-CoA <=> Succinate. Succinyl-CoA + Acetate <=> Acetyl-CoA + Succinate (R10343, EC 2.8.3.18). Catalysed by succinyl-CoA:acetate CoA-transferase: JRZ79_08975.
